One subsystem of 1260222.3 (emmamglass/PATHGENN), a genome-scale metabolic model of Chlamydia trachomatis IU824: 10 reactions and 6 genes.
The model file names no subsystems; reactions are grouped by the subsystem or pathway that their identifiers have in BiGG, VMH, KEGG or MetaCyc, so a group may be only a fragment of its pathway.
Gene identifiers with a prefix, such as ctrd:SOTOND1_00456, appear to be sequence matches in KEGG and can belong to other species.

- N-Succinyl-L-2,6-diaminopimelate + 2-Oxoglutarate <-> N-Succinyl-L-2-amino-6-oxopimelate + L-Glutamate in the cytosol. N-Succinyl-L-2,6-Diaminoheptanedioate:2-Oxoglutarate Amino-Transferase (EC 2.6.1.17), no gene assigned.
- H2O + Succinyl-CoA + tetrahydrodipicolinate <-> N-Succinyl-L-2-amino-6-oxopimelate + CoA in the cytosol. Succinyl-Coa:2,3,4,5-Tetrahydropyridine-2,6-Dicarboxylate N-Succinyltransferase (EC 2.3.1.117), no gene assigned.
- N-Succinyl-L-2,6-diaminopimelate + H2O <-> Succinate + LL-2,6-Diaminopimelate in the cytosol. N-Succinyl-LL-2,6-diaminoheptanedioate amidohydrolase (EC 3.5.1.18), no gene assigned.
- LL-2,6-Diaminopimelate <-> meso-2,6-Diaminopimelate in the cytosol. DAPE (EC 5.1.1.7), encoded by ctrd:SOTOND1_00456.
- ATP + meso-2,6-Diaminopimelate + UDP-N-acetylmuramoyl-L-alanyl-D-glutamate -> UDP-N-acetylmuramoyl-L-alanyl-D-gamma-glutamyl-meso-2-6-diaminopimelate + ADP + Phosphate + H+ in the cytosol. Udp-N-Acetylmuramoyl-L-Alanyl-D-Glutamate:(L)-Meso-2,6-Diaminoheptanedioate Gamma-Ligase (Adp-Forming) (EC 6.3.2.13), encoded by ctrd:SOTOND1_00279.
- Ala-Ala + UDP-N-acetylmuramoyl-L-alanyl-D-gamma-glutamyl-meso-2-6-diaminopimelate + ATP <-> UDP-N-acetylmuramoyl-L-alanyl-D-glutamyl-6-carboxy-L-lysyl-D-alanyl- D-alanine + ADP + Phosphate + H+ in the cytosol. UDP-N-acetylmuramoyl-L-alanyl-D-glutamyl-meso-2,6-diaminopimeloyl-D-alanyl-D-alanine synthetase (EC 6.3.2.10, 6.3.2.15), encoded by net:Neut_0908 or ctg:E11023_04000.
- H+ + meso-2,6-Diaminopimelate -> CO2 + L-Lysine in the cytosol. DAP-decarboxylase (EC 4.1.1.20), no gene assigned.
- 2-Oxoglutarate + LL-2,6-Diaminopimelate -> tetrahydrodipicolinate + H2O + L-Glutamate + H+ in the cytosol. Ll-Dap Aminotransferase (EC 2.6.1.83), encoded by ctg:E11023_02030.
- NAD + tetrahydrodipicolinate <-> Dihydrodipicolinate + NADH + H+ in the cytosol. (S)-2,3,4,5-tetrahydropyridine-2,6-dicarboxylate:NAD(P)+ oxidoreductase (EC 1.3.1.26), encoded by ctg:E11023_01905.
- NADP + tetrahydrodipicolinate <-> NADPH + H+ + Dihydrodipicolinate in the cytosol. (S)-2,3,4,5-tetrahydropyridine-2,6-dicarboxylate:NAD(P)+ oxidoreductase (EC 1.3.1.26), encoded by ctg:E11023_01905.

Genes: net:Neut_0908, ctg:E11023_04000, ctrd:SOTOND1_00456, ctg:E11023_02030, ctrd:SOTOND1_00279, ctg:E11023_01905

Subsystem: Lysine biosynthesis